SRR9220304.asm1 (Gibbons-Lab/2021_microbiome_course_data): Xylan Metabolism
Organism: an organism or community that the file does not name
4 reactions and 2 genes.
The model file names no subsystems; reactions are grouped by the subsystem or pathway that their identifiers have in BiGG, VMH, KEGG or MetaCyc, so a group may be only a fragment of its pathway.

1. Alpha-glucuronidase, de-branching xylan (GLCURS1)
   H2O + Xylan (4 backbone units, 1 glcur side chain) ⇌ D-Glucuronate + Xylotetraose  (cytosol)

2. Exo-xylosidase (XYLOS1)
   3 H2O + Xylotetraose ⇌ 4 D-Xylose  (cytosol)
   Genes: k141_29_5 or k141_59_20

3. Exo-xylosidase (XYLOS2)
   2 H2O + Xylotriose ⇌ 3 D-Xylose  (cytosol)
   Genes: k141_29_5 or k141_59_20

4. Exo-xylosidase (XYLOS3)
   H2O + Xylobiose ⇌ 2 D-Xylose  (cytosol)
   Genes: k141_29_5 or k141_59_20